# Tyrosine metabolism - Sphingopyxis sp. EG6
KEGG pathway speg00350
Organism: Sphingopyxis sp. EG6 (Prokaryotes > Bacteria > Alphaproteobacteria > Sphingopyxis)
Derived from the reference map by orthology, which does not show that the pathway is active here.
Only part of this genome's gene assignments is listed here.
Class: Metabolism > Amino acid metabolism

Reactions
L-Tyrosine <=> 3-(4-Hydroxyphenyl)pyruvate. L-Tyrosine + 2-Oxoglutarate <=> 3-(4-Hydroxyphenyl)pyruvate + L-Glutamate (R00734, EC 2.6.1.1, 2.6.1.9). Catalysed by aspartate aminotransferase: SPYCW_2762; histidinol-phosphate aminotransferase: SPYCW_3192.
4-Maleylacetoacetate <=> 4-Fumarylacetoacetate (R03181, EC 5.2.1.2). Catalysed by maleylacetoacetate isomerase: SPYCW_1245.
4-Fumarylacetoacetate => Acetoacetate + Fumarate. Acetoacetate + Fumarate <=> 4-Fumarylacetoacetate + H2O (R01364, EC 3.7.1.2). Catalysed by fumarylacetoacetate (FAA) hydrolase: SPYCW_1902.
3,4-Dihydroxyphenylacetate => Homovanillate. S-Adenosyl-L-methionine + 3,4-Dihydroxyphenylacetate <=> S-Adenosyl-L-homocysteine + Homovanillate (R03304, EC 2.1.1.6). Catalysed by catechol O-methyltransferase: SPYCW_1317.
4-Hydroxyphenylacetaldehyde => 4-Hydroxyphenylethanol. 4-Hydroxyphenylethanol + NAD+ <=> 4-Hydroxyphenylacetaldehyde + NADH + H+ (R04304, EC 1.1.1.90). Catalysed by aryl-alcohol dehydrogenase: SPYCW_0200.
Succinate semialdehyde => Succinate. Succinate semialdehyde + NAD+ + H2O <=> Succinate + NADH + H+ (R00713, EC 1.2.1.16). Catalysed by succinate-semialdehyde dehydrogenase / glutarate-semialdehyde dehydrogenase: SPYCW_0353.
Succinate semialdehyde => Succinate. Succinate semialdehyde + NADP+ + H2O <=> Succinate + NADPH + H+ (R00714, EC 1.2.1.16, 1.2.1.79). Catalysed by succinate-semialdehyde dehydrogenase / glutarate-semialdehyde dehydrogenase: SPYCW_0353.
Dopamine => 3-Methoxytyramine. S-Adenosyl-L-methionine + Dopamine <=> S-Adenosyl-L-homocysteine + 3-Methoxytyramine (R04301, EC 2.1.1.6). Catalysed by catechol O-methyltransferase: SPYCW_1317.
3,4-Dihydroxymandelate <=> 3-Methoxy-4-hydroxymandelate. S-Adenosyl-L-methionine + 3,4-Dihydroxymandelate <=> S-Adenosyl-L-homocysteine + 3-Methoxy-4-hydroxymandelate (R04887, EC 2.1.1.6). Catalysed by catechol O-methyltransferase: SPYCW_1317.
L-Noradrenaline => L-Normetanephrine. S-Adenosyl-L-methionine + L-Noradrenaline <=> S-Adenosyl-L-homocysteine + L-Normetanephrine (R02534, EC 2.1.1.6). Catalysed by catechol O-methyltransferase: SPYCW_1317.
L-Adrenaline => L-Metanephrine. S-Adenosyl-L-methionine + L-Adrenaline <=> S-Adenosyl-L-homocysteine + L-Metanephrine (R02920, EC 2.1.1.6). Catalysed by catechol O-methyltransferase: SPYCW_1317.
3,4-Dihydroxyphenylethyleneglycol <=> 3,4-Dihydroxymandelaldehyde. 3,4-Dihydroxyphenylethyleneglycol + NAD+ <=> 3,4-Dihydroxymandelaldehyde + NADH + H+ (R04880, EC 1.1.1.1). Catalysed by alcohol dehydrogenase: SPYCW_0748; S-(hydroxymethyl)glutathione dehydrogenase / alcohol dehydrogenase: adhC2 (SPYCW_2607), SPYCW_3100.
3,4-Dihydroxyphenylethyleneglycol => 3-Methoxy-4-hydroxyphenylethyleneglycol. S-Adenosyl-L-methionine + 3,4-Dihydroxyphenylethyleneglycol <=> S-Adenosyl-L-homocysteine + 3-Methoxy-4-hydroxyphenylethyleneglycol (R04881, EC 2.1.1.6). Catalysed by catechol O-methyltransferase: SPYCW_1317.
